One subsystem of AGORA2 Streptococcus agalactiae LMG 15095, a genome-scale metabolic model of Streptococcus agalactiae LMG 15095, version 2.01: 13 reactions and 15 genes.

1. 3,4-Dihydroxy-2-butanone-4-phosphate synthase, EC 4.1.99.12
   D-ribulose 5-phosphate(2-) → 3,4-dihydroxy-2-butanone 4-phosphate + Formate + H+  (cytosol)
   Genes: 1154824.3.438_6.peg

2. riboflavin synthase, EC 2.5.1.9
   4-(1-D-Ribitylamino)-5-aminouracil + 3,4-dihydroxy-2-butanone 4-phosphate → 6,7-Dimethyl-8-(1-D-ribityl)lumazine + 2 H2O + phosphate  (cytosol)
   Genes: 1154824.3.437_8.peg

3. riboflavin synthase, EC 2.5.1.9
   2 6,7-Dimethyl-8-(1-D-ribityl)lumazine → 4-(1-D-Ribitylamino)-5-aminouracil + Riboflavin  (cytosol)
   Genes: 1154824.3.439_10.peg

4. Riboflavin Kinase, EC 2.7.1.26
   ATP + Riboflavin → ADP + FMN + H+  (cytosol)
   Genes: 1154824.3.623_19_17.peg

5. FMN Adenylyltransferase, EC 2.7.7.2
   ATP + FMN + H+ → FAD + Diphosphate  (cytosol)
   Genes: 1154824.3.623_19_17.peg

6. FMN reductase, EC 1.5.1.29
   FMN + H+ + NADH → Reduced FMN + NAD+  (cytosol)
   Genes: QOR44_RS05405 [WP_000766628.1] or WP_000673647.1

7. diaminohydroxyphosphoribosylaminopryrimidine deaminase (25drapp), EC 3.5.4.26
   2,5-Diamino-6-(ribosylamino)-4-(3H)-pyrimidinone 5-phosphate + H2O + H+ → 5-Amino-6-(5-phosphoribosylamino)uracil + Ammonium  (cytosol)
   Genes: 1154824.3.440_2_5.peg

8. 5-amino-6-(5-phosphoribosylamino)uracil reductase, EC 1.1.1.193
   5-Amino-6-(5-phosphoribosylamino)uracil + H+ + NADPH → 5-Amino-6-(5-phosphoribitylamino)uracil + NADP+  (cytosol)
   Genes: 1154824.3.440_2_5.peg

9. pyrimidine phosphatase, EC 3.1.3.-
   5-Amino-6-(5-phosphoribitylamino)uracil + H2O → 4-(1-D-Ribitylamino)-5-aminouracil + phosphate  (cytosol)

10. GTP cyclohydrolase II, EC 3.5.4.25
   GTP + 3 H2O → 2,5-Diamino-6-hydroxy-4-(5-phosphoribosylamino)-pyrimidine + Formate + 2 H+ + Diphosphate  (cytosol)
   Genes: 1154824.3.438_6.peg

11. diaminohydroxyphosphoribosylaminopyrimidine deaminase, EC 3.5.4.26
   2,5-Diamino-6-hydroxy-4-(5-phosphoribosylamino)-pyrimidine + H2O + H+ → 5-Amino-6-(5-phosphoribosylamino)uracil + Ammonium  (cytosol)
   Genes: SAG0091_RS117835 and SAG0091_RS117835

12. GTP diphosphokinase, EC 2.7.6.5
   ATP + GTP → AMP + Guanosine 3-diphosphate 5-triphosphate + H+  (cytosol)
   Genes: SAG0091_RS119240 or (SAG0091_RS117345 or WP_000449644.1 or SAG0091_RS110680 or QOR44_RS09180 [WP_000237872.1] or WP_000061344.1)

13. 5-Nucleotidase (dTMP), EC 3.1.3.35, 3.1.3.5, 3.1.3.89
   H2O + NMN → phosphate + N-Ribosylnicotinamide  (cytosol)
   Genes: SAG0091_RS110700

Genes: 1154824.3.440_2_5.peg, 1154824.3.438_6.peg, SAG0091_RS117835, 1154824.3.623_19_17.peg, QOR44_RS05405, WP_000673647.1, SAG0091_RS119240, SAG0091_RS117345, WP_000449644.1, SAG0091_RS110680, QOR44_RS09180, WP_000061344.1, SAG0091_RS110700, 1154824.3.437_8.peg, 1154824.3.439_10.peg

Subsystem: Vitamin B2 metabolism